Purine synthesis in Mus musculus
Subsystem of Post-synaptic neuron GSMM (SchroederLabWSU/ecMMU1868-TPS), a genome-scale metabolic model of Mus musculus. It holds 21 reactions and 9 genes.

1. Adenosine kinase (ADNK3)
   Adenosine + GTP + 0.910841 prot_standard → AMP + GDP + H+  (cytoplasm)

2. Adenosine kinase (ADNK4)
   Adenosine + Deoxyguanosine-5'-Triphosphate + 0.910841 prot_standard → AMP + Deoxyguanosine-5'-Diphosphate + H+  (cytoplasm)

3. Glutamine phosphoribosyldiphosphate amidotransferase (GLUPRT), EC 2.4.2.14
   L-Glutamine + H2O + 2.64239 prot_Q3UGA8 + 5-Phospho-Alpha-D-Ribose 1-Diphosphate → L-Glutamate + Diphosphate + 5-Phospho-Beta-D-Ribosylamine  (cytoplasm)
   Genes: Ppat

4. Phosphoribosylglycinamide synthase (PRAGSr), EC 6.3.4.13
   ATP + Glycine + 5-Phospho-Beta-D-Ribosylamine + 0.143428 prot_A0A338P676 → ADP + N1-(5-Phospho-D-Ribosyl)Glycinamide + H+ + Orthophosphate  (cytoplasm)
   Genes: Gart

5. Phosphoribosylglycinamide formyltransferase (GARFT), EC 2.1.2.2
   10-Formyltetrahydrofolate + N1-(5-Phospho-D-Ribosyl)Glycinamide + 0.167977 prot_A0A338P676 → N2-Formyl-N1-(5-Phospho-D-Ribosyl)Glycinamide + H+ + 5,6,7,8-Tetrahydrofolate  (cytoplasm)
   Genes: Gart

6. Phosphoribosylglycinamide formyltransferase (reversible) (GARFT_REV), EC 2.1.2.2
   N2-Formyl-N1-(5-Phospho-D-Ribosyl)Glycinamide + H+ + 0.0520708 prot_A0A338P676 + 5,6,7,8-Tetrahydrofolate → 10-Formyltetrahydrofolate + N1-(5-Phospho-D-Ribosyl)Glycinamide  (cytoplasm)
   Genes: Gart

7. Phosphoribosylaminoimidazolecarboxamide formyltransferase (AICART), EC 2.1.2.3
   10-Formyltetrahydrofolate + 5-Amino-1-(5-Phospho-D-Ribosyl)Imidazole-4-Carboxamide + 0.0208521 prot_B0LAC5 → 5-Formamido-1-(5-Phospho-D-Ribosyl)Imidazole-4-Carboxamide + 5,6,7,8-Tetrahydrofolate  (cytoplasm)
   Genes: Atic

8. Phosphoribosylaminoimidazolecarboxamide formyltransferase (reversible) (AICART_REV), EC 2.1.2.3
   5-Formamido-1-(5-Phospho-D-Ribosyl)Imidazole-4-Carboxamide + 0.0242035 prot_B0LAC5 + 5,6,7,8-Tetrahydrofolate → 10-Formyltetrahydrofolate + 5-Amino-1-(5-Phospho-D-Ribosyl)Imidazole-4-Carboxamide  (cytoplasm)
   Genes: Atic

9. IMP cyclohydrolase (reversible) (IMPC_REV), EC 2.1.2.3, 3.5.4.10
   5-Formamido-1-(5-Phospho-D-Ribosyl)Imidazole-4-Carboxamide + 0.0483641 prot_B0LAC5 → H2O + Inosine-5'-Monophosphate  (cytoplasm)
   Genes: Atic

10. IMP cyclohydrolase (IMPC), EC 2.1.2.3, 3.5.4.10
   H2O + Inosine-5'-Monophosphate + 0.0203644 prot_B0LAC5 → 5-Formamido-1-(5-Phospho-D-Ribosyl)Imidazole-4-Carboxamide  (cytoplasm)
   Genes: Atic

11. Phosphoribosylformylglycinamidine synthase (PRFGS), EC 6.3.5.3
   ATP + N2-Formyl-N1-(5-Phospho-D-Ribosyl)Glycinamide + L-Glutamine + H2O + 0.119893 prot_Q14BH5 → ADP + 2-(Formamido)-N1-(5-Phospho-D-Ribosyl)Acetamidine + L-Glutamate + H+ + Orthophosphate  (cytoplasm)
   Genes: Pfas

12. Phosphoribosylaminoimidazole synthase (PRAIS), EC 6.3.3.1
   ATP + 2-(Formamido)-N1-(5-Phospho-D-Ribosyl)Acetamidine + 0.16482 prot_A0A338P676 → ADP + 5-Amino-1-(5-Phospho-D-Ribosyl)Imidazole + 2 H+ + Orthophosphate  (cytoplasm)
   Genes: Gart

13. Phosphoribosylaminoimidazole carboxylase (AIRCr), EC 4.1.1.21
   5-Amino-1-(5-Phospho-D-Ribosyl)Imidazole + CO2 + 0.326431 prot_Q9DCL9 → 5-Amino-1-(5-Phospho-D-Ribosyl)Imidazole-4-Carboxylate + H+  (cytoplasm)
   Genes: Paics

14. Phosphoribosylaminoimidazole carboxylase (reversible) (AIRCr_REV), EC 4.1.1.21
   5-Amino-1-(5-Phospho-D-Ribosyl)Imidazole-4-Carboxylate + H+ + 0.326431 prot_Q9DCL9 → 5-Amino-1-(5-Phospho-D-Ribosyl)Imidazole + CO2  (cytoplasm)
   Genes: Paics

15. Phosphoribosylaminoimidazolesuccinocarboxamide synthase (PRASCSi), EC 6.3.2.6
   5-Amino-1-(5-Phospho-D-Ribosyl)Imidazole-4-Carboxylate + L-Aspartate + ATP + 0.326431 prot_Q9DCL9 → (S)-2-[5-Amino-1-(5-Phospho-D-Ribosyl)Imidazole-4-Carboxamido]Succinate + ADP + H+ + Orthophosphate  (cytoplasm)
   Genes: Paics

16. Adenylosuccinate lyase (ADSL2r), EC 4.3.2.2
   (S)-2-[5-Amino-1-(5-Phospho-D-Ribosyl)Imidazole-4-Carboxamido]Succinate + 0.00740895 prot_A0A0G2JFL8 → 5-Amino-1-(5-Phospho-D-Ribosyl)Imidazole-4-Carboxamide + Fumarate  (cytoplasm)
   Genes: Adsl

17. Insosine kinase (INSK), EC 2.7.1.73
   ATP + Inosine + 0.910841 prot_standard → ADP + H+ + Inosine-5'-Monophosphate  (cytoplasm)

18. Uridine kinase (GTP:Uridine) (URIK2_EXP_1), EC 2.7.1.48
   GTP + 0.00260674 prot_Q3V218 + Uridine → GDP + H+ + Uridine-5'-Monophosphate  (cytoplasm)
   Genes: Uck1

19. Uridine kinase (GTP:Uridine) (URIK2_EXP_2), EC 2.7.1.48
   GTP + 0.0600854 prot_Q99KT8 + Uridine → GDP + H+ + Uridine-5'-Monophosphate  (cytoplasm)
   Genes: Uck2

20. Uridine kinase (GTP:Uridine) (URIK2_EXP_3), EC 2.7.1.48
   GTP + 0.013835 prot_D6RJ84 + Uridine → GDP + H+ + Uridine-5'-Monophosphate  (cytoplasm)
   Genes: Uckl1

21. Xanthine phosphoribosyltransferase (XPPT), EC 2.4.2.22, 2.4.2.8
   0.910841 prot_standard + 5-Phospho-Alpha-D-Ribose 1-Diphosphate + Xanthine → Diphosphate + Xanthylic Acid  (cytoplasm)

Genes: Adsl, Atic, Paics, Gart, Ppat, Pfas, Uck1, Uck2, Uckl1